Glycine, serine, alanine, and threonine metabolism in an organism or community that the file does not name
Subsystem of iMA1267 (SBGlab/SBG_GEMs), a genome-scale metabolic model of an organism or community that the file does not name. It holds 3 reactions and 4 genes.
The model file names no subsystems; reactions are grouped by the subsystem or pathway that their identifiers have in BiGG, VMH, KEGG or MetaCyc, so a group may be only a fragment of its pathway.

reaction | equation | compartment | EC | gene rule | PMID
GHMT2: glycine hydroxymethyltransferase | L Serine + 5 6 7 8 Tetrahydrofolate => Glycine + H2O + 5 10 Methylenetetrahydrofolate | cytosol | - | ORM47302.1 [ORM47302_._1] or ORM47756.1 [ORM47756_._1] | -
THRAr: Threonine Aldolase | L Threonine <=> Acetaldehyde + Glycine | cytosol | - | ORM47754.1 [ORM47754_._1] | -
GLYD: glycerate dehydrogenase | H + Hydroxypyruvate + Nicotinamide adenine dinucleotide reduced <=> R Glycerate + NAD+ | cytosol | - | ORM46282.1 [ORM46282_._1] | -